588.252 (emmamglass/ProbioticsAndWomensHealth): Amino sugar and nucleotide sugar metabolism
Organism: Providencia stuartii
23 reactions and 37 genes.
The model file names no subsystems; reactions are grouped by the subsystem or pathway that their identifiers have in BiGG, VMH, KEGG or MetaCyc, so a group may be only a fragment of its pathway.
The model names genes by KEGG entries, such as pvc:G3341_08985. These are probably homologs, not this organism's own genes.

1. chitobiose N-acetylglucosaminohydrolase, EC 3.2.1.52
   Chitobiose + H2O ⇌ 2 N-Acetyl-beta-D-glucosamine  (cytosol)
   Genes: pvc:G3341_08985 or cprv:CYPRO_2013 or pvc:G3341_19005 or pvc:G3341_14225 or gdj:Gdia_1396 or pvc:G3341_04785

2. Atp:N-Acetyl-D-Glucosamine 6-Phosphotransferase, EC 2.7.1.59
   ATP + N-Acetyl-beta-D-glucosamine ⇌ N-Acetyl-D-glucosamine 6-phosphate + ADP + H+  (cytosol)
   Genes: pvc:G3341_00060

3. Protein-N(pai)-phosphohistidine:sugar N(pai)-phosphotransferase, EC 2.7.1.69
   N-Acetyl-beta-D-glucosamine + Protein N-pros-phosphohistidine ⇌ N-Acetyl-D-glucosamine 6-phosphate + Protein histidine  (cytosol)
   Genes: pvc:G3341_15090

4. N-Acetyl-D-glucosamine 6-phosphate 2-epimerase, EC 5.1.3.9
   N-Acetyl-D-glucosamine 6-phosphate ⇌ N-Acetylmannosamine 6-phosphate  (cytosol)
   Genes: len:LEP3755_23670

5. N-Acetyl-D-glucosamine-6-phosphate amidohydrolase, EC 3.5.1.25
   H2O + N-Acetyl-D-glucosamine 6-phosphate ⇌ Acetate + D-Glucosamine phosphate  (cytosol)
   Genes: pvc:G3341_15100

6. D-Glucosamine-6-Phosphate Aminohydrolase (Ketol Isomerizing), EC 3.5.99.6
   H2O + D-Glucosamine phosphate ⇌ NH3 + 6-O-phosphonato-beta-D-fructofuranose  (cytosol)
   Genes: pvc:G3341_15095

7. Phosphoglucosamine Mutase, EC 5.4.2.10
   D-Glucosamine phosphate ⇌ D-Glucosamine1-phosphate  (cytosol)
   Genes: pvc:G3341_17755

8. Glucosamine-1-Phosphate N-Acetyltransferase, EC 2.3.1.157
   D-Glucosamine1-phosphate + Acetyl-CoA → CoA + H+ + N-Acetyl-D-glucosamine1-phosphate  (cytosol)
   Genes: salk:FBQ74_16280 or cya:CYA_1151 or pvc:G3341_00125

9. Udp-N-Acetylglucosamine Diphosphorylase, EC 2.7.7.23
   N-Acetyl-D-glucosamine1-phosphate + UTP ⇌ PPi + UDP-N-acetylglucosamine  (cytosol)
   Genes: salk:FBQ74_16280 or cya:CYA_1151 or pvc:G3341_00125

10. Phosphoenolpyruvate:Udp-N-Acetyl-D-Glucosamine 1-Carboxyvinyl-Transferase, EC 2.5.1.7
   UDP-N-acetylglucosamine + Phosphoenolpyruvate → UDP-N-acetylglucosamine enolpyruvate + Phosphate  (cytosol)
   Genes: kse:Ksed_15700 or mpli:E1742_16830 or pvc:G3341_16500 or nsn:EXE58_17550 or kau:B6264_00685 or sna:Snas_3182 or bcv:Bcav_3260 or aji:C0Z10_06075

11. UDP-N-acetylmuramate:NADP+ oxidoreductase, EC 1.1.1.158, 1.3.1.98
   NADP + UDP-MurNAc ⇌ NADPH + H+ + UDP-N-acetylglucosamine enolpyruvate  (cytosol)
   Genes: pvc:G3341_18740

12. UDP-N-acetylmuramate:NADP+ oxidoreductase, EC 1.1.1.158, 1.3.1.98
   UDP-MurNAc + NAD ⇌ NADH + H+ + UDP-N-acetylglucosamine enolpyruvate  (cytosol)
   Genes: pvc:G3341_18740

13. UDP-N-acetyl-D-glucosamine 2-epimerase, EC 5.1.3.14
   UDP-N-acetylglucosamine ⇌ UDP-N-acetyl-D-mannosamine  (cytosol)
   Genes: pvc:G3341_18355

14. UDP-N-acetyl-D-mannosamine:NAD+ 1-oxidoreductase, EC 1.1.1.-, 1.1.1.336
   H2O + 2 NAD + UDP-N-acetyl-D-mannosamine ⇌ UDP-N-acetyl-D-mannosaminouronate + 2 NADH + 3 H+  (cytosol)
   Genes: pvc:G3341_18350

15. UDP-N-acetyl-D-glucosamine:NAD+ 6-oxidoreductase, EC 1.1.1.136
   H2O + 2 NAD + UDP-N-acetylglucosamine ⇌ UDP-N-acetyl-D-glucosaminouronate + 2 NADH + 3 H+  (cytosol)
   Genes: pvc:G3341_19060

16. N-Acetylmuramate 6-Phosphate Hydro-Lyase (N-Acetyl-D-Glucosamine 6-Phosphate Forming), EC 4.2.1.126
   2-acetamido-3-O-[(1R)-1-carboxylatoethyl]-2-deoxy-6-O-phosphonato-beta-D-glucopyranose + H2O ⇌ D-Lactate + N-Acetyl-D-glucosamine 6-phosphate  (cytosol)
   Genes: pvc:G3341_01590

17. Protein-N(pai)-phosphohistidine:sugar N(pai)-phosphotransferase, EC 2.7.1.69
   N-Acetylmuramate + Protein N-pros-phosphohistidine ⇌ 2-acetamido-3-O-[(1R)-1-carboxylatoethyl]-2-deoxy-6-O-phosphonato-beta-D-glucopyranose + Protein histidine  (cytosol)
   Genes: pvc:G3341_01585 or pvc:G3341_07455

18. rxn07473, EC 1.1.1.305
   NAD + UDPglucuronate → UDP-L-Ara4O + NADH + CO2  (cytosol)
   Genes: pvc:G3341_11935

19. rxn07474, EC 2.6.1.87, 2.6.1.92
   UDP-L-Ara4O + L-Glutamate ⇌ UDP-L-Ara4N + 2-Oxoglutarate  (cytosol)
   Genes: bpt:Bpet1523 or drs:DEHRE_13200 or pvc:G3341_11945

20. rxn07475, EC 2.1.2.13
   10-Formyltetrahydrofolate + UDP-L-Ara4N ⇌ UDP-L-Ara4FN + H+ + Tetrahydrofolate  (cytosol)
   Genes: pvc:G3341_11935

21. Udp-4-Deoxy-4-Formamido-L-Arabinose:Undecaprenyl-Phosphate 4-Deoxy-4-Formamido-L-Arabinosyltransferase, EC 2.4.2.-, 2.7.8.30
   H+ + Undecaprenylphosphate + UDP-L-Ara4FN ⇌ Undecaprenyl phosphate alpha-L-Ara4FN + UDP  (cytosol)
   Genes: pvc:G3341_11940

22. CDP-4-dehydro-3,6-dideoxy-D-glucose:NAD+ 3-oxydoreductase, EC 1.17.1.1
   CDP-4-dehydro-3,6-dideoxy-D-glucose + H2O + NAD ⇌ CDP-4-dehydro-6-deoxy-D-glucose + NADH + H+  (cytosol)
   Genes: ype:YPO3116 or tcx:Tcr_1691

23. CDP-4-dehydro-3,6-dideoxy-D-glucose:NADP+ 3-oxydoreductase, EC 1.17.1.1
   H2O + NADP + CDP-4-dehydro-3,6-dideoxy-D-glucose ⇌ NADPH + H+ + CDP-4-dehydro-6-deoxy-D-glucose  (cytosol)
   Genes: ype:YPO3116 or tcx:Tcr_1691